One subsystem of Stanieria-Cyanosphaera (paromita98/RECONSTRUCTION-OF-GENOME-SCALE-METABOLIC-MODEL), a genome-scale metabolic model of Stanieria cyanosphaera: 11 reactions and 5 genes.

- D-Glucose + ATP -> H+ + ADP + D-glucose-6-phosphate in the cytosol. ATP:D-glucose 6-phosphotransferase (EC 2.7.1.1, 2.7.1.2), no gene assigned.
- D-glucose-6-phosphate <-> D-fructose-6-phosphate in the cytosol. D-glucose-6-phosphate aldose-ketose-isomerase (EC 5.3.1.9), encoded by NC_019748_1_2183164_2184684.
- beta-D-Glucose 6-phosphate <-> D-fructose-6-phosphate in the cytosol. beta-D-Glucose 6-phosphate ketol-isomerase (EC 5.3.1.9), encoded by NC_019748_1_2183164_2184684.
- D-glucose-6-phosphate <-> beta-D-Glucose 6-phosphate in the cytosol. alpha-D-Glucose 6-phosphate ketol-isomerase (EC 5.3.1.9), encoded by NC_019748_1_2183164_2184684.
- ATP + beta-D-Glucose -> H+ + ADP + beta-D-Glucose 6-phosphate in the cytosol. ATP:beta-D-glucose 6-phosphotransferase (EC 2.7.1.1, 2.7.1.2), no gene assigned.
- Acetyl-CoA + D-Glucosamine phosphate -> H+ + CoA + N-Acetyl-D-glucosamine 6-phosphate in the cytosol. Acetyl-CoA:D-glucosamine-6-phosphate N-acetyltransferase (EC 2.3.1.4), no gene assigned.
- N-Acetyl-D-glucosamine 6-phosphate <-> N-Acetyl-D-glucosamine1-phosphate in the cytosol. N-Acetyl-D-glucosamine 1-phosphate 1,6-phosphomutase (EC 5.4.2.3, 2.7.5.2), no gene assigned.
- UTP + N-Acetyl-D-glucosamine1-phosphate <-> PPi + UDP-N-acetylglucosamine in the cytosol. UTP:N-acetyl-alpha-D-glucosamine-1-phosphate uridylyltransferase (EC 2.7.7.23), encoded by NC_019748_1_4320514_4321842.
- UDP-N-acetylglucosamine <-> UDP-N-acetyl-D-galactosamine in the cytosol. UDP-N-acetyl-D-glucosamine 4-epimerase (EC 5.1.3.2), encoded by NC_019748_1_1519955_1518984 or NC_019748_1_628620_629588 or NC_019748_1_724791_723814.
- ATP + ALPHA-D-GLUCOSE -> H+ + ADP + 6-O-phosphonato-alpha-D-glucopyranose in the cytosol. ATP:alpha-D-glucose 6-phosphotransferase (EC 2.7.1.1, 2.7.1.2), no gene assigned.
- 6-O-phosphonato-alpha-D-glucopyranose <-> 6-O-phosphonato-beta-D-fructofuranose in the cytosol. alpha-D-Glucose 6-phosphate ketol-isomerase (EC 5.3.1.9), encoded by NC_019748_1_2183164_2184684.

Genes: NC_019748_1_4320514_4321842, NC_019748_1_1519955_1518984, NC_019748_1_628620_629588, NC_019748_1_724791_723814, NC_019748_1_2183164_2184684

Subsystem: UDP-N-acetyl-D-galactosamine biosynthesis II